Cardiolipin Biosynthesis CL(i-13:0/i-12:0/i-13:0/a-15:0)[rac] (SMP0376752)

Organism: Homo sapiens
Category: Metabolite Pathway / Metabolic

Reactions among these elements:
1. Dihydroxyacetone phosphate + NADH => Glycerol 3-phosphate + NAD; catalyst: Glycerol-3-phosphate dehydrogenase [NAD(+)], cytoplasmic (GPD1)
2. Isotridecanoyl-CoA + Glycerol 3-phosphate => Coenzyme A + LysoPA(i-13:0/0:0); catalyst: Glycerol-3-phosphate acyltransferase (GPAM)
3. LysoPA(i-13:0/0:0) + Isododecanoyl-CoA => PA(i-13:0/i-12:0) + Coenzyme A; catalyst: 1-Acyl-sn-glycerol-3-phosphate acyltransferase epsilon (AGPAT5)
4. Cytidine triphosphate + PA(i-13:0/i-12:0) => Pyrophosphate + CDP-DG(i-13:0/i-12:0); catalyst: Phosphatidate cytidylyltransferase 2 (CDS2)
5. CDP-DG(i-13:0/i-12:0) + Glycerol 3-phosphate => PGP(i-13:0/i-12:0) + Cytidine monophosphate; catalyst: CDP-diacylglycerol--glycerol-3-phosphate 3-phosphatidyltransferase, mitochondrial (PGS1)

Proteins:
Glycerol-3-phosphate dehydrogenase [NAD(+)], cytoplasmic (GPD1, P21695); 1-Acyl-sn-glycerol-3-phosphate acyltransferase epsilon (AGPAT5, Q9NUQ2); Phosphatidate cytidylyltransferase 2 (CDS2, O95674); CDP-diacylglycerol--glycerol-3-phosphate 3-phosphatidyltransferase, mitochondrial (PGS1, Q32NB8); Phosphatidylglycerophosphatase and protein-tyrosine phosphatase 1 (PTPMT1, Q8WUK0); Cardiolipin synthase (CRLS1, Q9UJA2); Glycerol-3-phosphate acyltransferase

Genes in the diagram:
GPAM

Metabolites:
CDP-DG(i-13:0/a-15:0); CDP-DG(i-13:0/i-12:0); Coenzyme A; Cytidine monophosphate; Cytidine triphosphate; Dihydroxyacetone phosphate; Glycerol 3-phosphate; Hydrogen Ion; Isododecanoyl-CoA; Isotridecanoyl-CoA; LysoPA(i-13:0/0:0); NAD; NADH; PA(i-13:0/i-12:0); PG(16:0/16:0); PGP(i-13:0/i-12:0); Phosphate; Pyrophosphate; Water

Description:
Cardiolipin (CL) is an important component of the inner mitochondrial membrane where it constitutes about 20% of the total lipid composition. It is essential for the optimal function of numerous enzymes that are involved in mitochondrial energy metabolism (Wikipedia). Cardiolipin biosynthesis occurs mainly in the mitochondria, but there also exists an alternative synthesis route for CDP-diacylglycerol that takes place in the endoplasmic reticulum. This second route may supplement this pathway. All membrane-localized enzymes are coloured dark green in the image. First, dihydroxyacetone phosphate (or glycerone phosphate) from glycolysis is used by the cytosolic enzyme glycerol-3-phosphate dehydrogenase [NAD(+)] to synthesize sn-glycerol 3-phosphate. Second, the mitochondrial outer membrane enzyme glycerol-3-phosphate acyltransferase esterifies an acyl-group to the sn-1 position of sn-glycerol 3-phosphate to form 1-acyl-sn-glycerol 3-phosphate (lysophosphatidic acid or LPA). Third, the enzyme 1-acyl-sn-glycerol-3-phosphate acyltransferase converts LPA into phosphatidic acid (PA or 1,2-diacyl-sn-glycerol 3-phosphate) by esterifying an acyl-group to the sn-2 position of the glycerol backbone. PA is then transferred to the inner mitochondrial membrane to continue cardiolipin synthesis. Fourth, magnesium-dependent phosphatidate cytidylyltransferase catalyzes the conversion of PA into CDP-diacylglycerol. Fifth, CDP-diacylglycerol--glycerol-3-phosphate 3-phosphatidyltransferase synthesizes phosphatidylglycerophosphate (PGP). Sixth, phosphatidylglycerophosphatase and protein-tyrosine phosphatase dephosphorylates PGP to form phosphatidylglycerol (PG). Last, cardiolipin synthase catalyzes the synthesis of cardiolipin by transferring a phosphatidyl group from a second CDP-diacylglycerol to PG. It requires a divalent metal cation cofactor.

References:
PMID 16678169, PMID 21173190, PMID 22409430, PMID 16460752, PMID 24549054, PMID 7772607, PMID 14702039, PMID 17974005